One subsystem of Klebsiella (TobyL98/RP2_gutFBA), a genome-scale metabolic model of Klebsiella pneumoniae subsp. pneumoniae MGH 78578: 23 reactions and 25 genes.

- UDPglucose + inner core oligosaccharide lipid A (E coli) → proton + UDP + glucosyl-inner core oligosaccharide lipid A in the cytosol. glucosyltransferase I (LPS core synthesis), encoded by 272620.3.peg.4010.
- Water + D-Arabinose 5-phosphate + Phosphoenolpyruvate ⇌ hydrogenphosphate + 3-Deoxy-D-manno-octulosonate 8-phosphate in the cytosol. 3-deoxy-D-manno-octulosonic-acid 8-phosphate synthease, reversible, encoded by 272620.3.peg.2247.
- Water + 3-Deoxy-D-manno-octulosonate 8-phosphate → hydrogenphosphate + 3-Deoxy-D-manno-2-octulosonate in the cytosol. 3-deoxy-manno-octulosonate-8-phosphatase (EC 3.1.3.45), encoded by 272620.3.peg.3652.
- CTP + 3-Deoxy-D-manno-2-octulosonate → Diphosphate + CMP-3-deoxy-D-manno-octulosonate in the cytosol. 3-deoxy-manno-octulosonate cytidylyltransferase (EC 2.7.7.38), encoded by 272620.3.peg.962.
- CMP-3-deoxy-D-manno-octulosonate + KDO-lipid IV(A) ⇌ proton + CMP + KDO(2)-lipid IV(A) in the cytosol. 3-deoxy-D-manno-octulosonic acid transferase, encoded by 272620.3.peg.4013.
- Dodecanoyl-ACP (n-C12:0ACP) + KDO(2)-lipid IV(A) → acyl carrier protein + KDO(2)-lipid IV(A) with laurate in the cytosol. Endotoxin Synthesis (lauroyl transferase) (EC 2.3.1.241), encoded by 272620.3.peg.1185.
- Myristoyl-ACP (n-C14:0ACP) + KDO(2)-lipid IV(A) with laurate → acyl carrier protein + KDO(2)-lipid (A) in the cytosol. Endotoxin Synthesis (myristoyl transferase) (EC 2.3.1.243), encoded by 272620.3.peg.1085 or 272620.3.peg.2386 or 272620.3.peg.500.
- ADP-L-glycero-D-manno-heptose + KDO(2)-lipid (A) → proton + ADP + heptosyl-kdo2-lipidA in the cytosol. heptosyltransferase I (LPS core synthesis) (EC 2.4), encoded by 272620.3.peg.4004.
- ADP-L-glycero-D-manno-heptose + heptosyl-kdo2-lipidA → proton + ADP + heptosyl-heptosyl-kdo2-lipidA in the cytosol. heptosyltransferase II (LPS core synthesis) (EC 2), encoded by 272620.3.peg.4003.
- CMP-3-deoxy-D-manno-octulosonate + 2,3,23-Tetrakis(beta-hydroxymyristoyl)-D-glucosaminyl-1,6-beta-D-glucosamine 1,4-bisphosphate → proton + CMP + KDO-lipid IV(A) in the cytosol. 3-deoxy-D-manno-octulosonic acid transferase (EC 2.4.99.12), encoded by 272620.3.peg.4013.
- CMP-3-deoxy-D-manno-octulosonate + phospho-heptosyl-phospho-heptosyl-heptosyl-kdo2-lipidA → proton + CMP + kdo-phospho-heptosyl-phospho-heptosyl-heptosyl-kdo2-lipidA in the cytosol. 3-deoxy-D-manno-octulosonic acid transferase III (LPS core biosynthesis), encoded by 272620.3.peg.4005.
- Sedoheptulose 7-phosphate ⇌ D-Glycero-D-manno-heptose 7-phosphate in the cytosol. sedoheptulose 7-phosphate isomerase (reversible), encoded by 272620.3.peg.233 or 272620.3.peg.3602.
- ATP + D-Glycero-D-manno-heptose 7-phosphate → proton + ADP + D-Glycero-D-manno-heptose 1,7-bisphosphate in the cytosol. D-glycero-D-manno-heptose 7-phosphate kinase, encoded by 272620.3.peg.3462.
- Water + D-Glycero-D-manno-heptose 1,7-bisphosphate → hydrogenphosphate + D-Glycero-D-manno-heptose 1-phosphate in the cytosol. D-glycero-D-manno-heptose 1,7-bisphosphate phosphatase, encoded by 272620.3.peg.218.
- proton + ATP + D-Glycero-D-manno-heptose 1-phosphate → Diphosphate + ADP-D-glycero-D-manno-heptose in the cytosol. D-glycero-D-manno-hepose 1-phosphate adenyltransferase (EC 2.7.7.70), encoded by 272620.3.peg.3462.
- ADP-D-glycero-D-manno-heptose → ADP-L-glycero-D-manno-heptose in the cytosol. ADP-D-glycero-D-manno-heptose epimerase (EC 5.1.3.20), encoded by 272620.3.peg.4002.
- ADP-L-glycero-D-manno-heptose + phospho-heptosyl-heptosyl-kdo2-lipidA → proton + ADP + heptosyl-phospho-heptosyl-heptosyl-kdo2-lipidA in the cytosol. heptosyltransferase III (LPS core synthesis), encoded by 272620.3.peg.4009.
- proton + Nicotinamide adenine dinucleotide phosphate - reduced + dTDP-4-dehydro-6-deoxy-L-mannose(2-) ⇌ Nicotinamide adenine dinucleotide phosphate + dTDP-L-rhamnose in the cytosol. dTDP-4-dehydrorhamnose reductase, reversible, encoded by 272620.3.peg.2495 or 272620.3.peg.2501.
- Water + UDP-3-O-(3-hydroxytetradecanoyl)-N-acetylglucosamine → acetate + UDP-3-O-(3-hydroxytetradecanoyl)-D-glucosamine in the cytosol. UDP-3-O-acetylglucosamine deacetylase (EC 3.5.1.108), encoded by 272620.3.peg.101.
- (R)-3-Hydroxytetradecanoyl-[acyl-carrier protein] + UDP-3-O-(3-hydroxytetradecanoyl)-D-glucosamine → proton + acyl carrier protein + UDP-2,3-bis(3-hydroxytetradecanoyl)glucosamine in the cytosol. UDP-3-O-(3-hydroxymyristoyl)glucosamine acyltransferase (EC 2.3.1.191), encoded by 272620.3.peg.196.
- 2,3-Bis(3-hydroxytetradecanoyl)-beta-D-glucosaminyl 1-phosphate + UDP-2,3-bis(3-hydroxytetradecanoyl)glucosamine → proton + UDP + Lipid A Disaccharide in the cytosol. Lipid A disaccaride synthase (EC 2.4.1.182), encoded by 272620.3.peg.199.
- ATP + Lipid A Disaccharide → proton + ADP + 2,3,23-Tetrakis(beta-hydroxymyristoyl)-D-glucosaminyl-1,6-beta-D-glucosamine 1,4-bisphosphate in the cytosol. Tetraacyldisaccharide 4kinase (EC 2.7.1.130), encoded by 272620.3.peg.959.
- Water + UDP-2,3-bis(3-hydroxytetradecanoyl)glucosamine → 2 proton + UMP + 2,3-Bis(3-hydroxytetradecanoyl)-beta-D-glucosaminyl 1-phosphate in the cytosol. UDP-sugar hydrolase (EC 3.6.1.54), encoded by 272620.3.peg.485.

Genes: 272620.3.peg.4002, 272620.3.peg.4013, 272620.3.peg.1185, 272620.3.peg.1085, 272620.3.peg.2386, 272620.3.peg.500, 272620.3.peg.4010, 272620.3.peg.3462, 272620.3.peg.218, 272620.3.peg.4004, 272620.3.peg.4003, 272620.3.peg.4009, 272620.3.peg.962, 272620.3.peg.3652, 272620.3.peg.2247, 272620.3.peg.199, 272620.3.peg.4005, 272620.3.peg.233, 272620.3.peg.3602, 272620.3.peg.2495, 272620.3.peg.2501, 272620.3.peg.959, 272620.3.peg.196, 272620.3.peg.101, 272620.3.peg.485

Subsystem: Lipopolysaccharide biosynthesis